A KEGG organism pathway
Organism: Bacillus anthracis SVA11 (Prokaryotes > Bacteria > Bacilli > Bacillus)
Derived from the reference map by orthology, which does not show that the pathway is active here.

[Interactions and regulation (reference wiring, genes placed by orthology)]
* BAPAT_0949 [cheA]/BAPAT_1576 [cheA] activates BAPAT_1574 [cheY] and BAPAT_1608 [cheV] by phosphorylation.
* BAPAT_1574 [cheY] acts indirectly on the complex of BAPAT_1577 [fliN]/BAPAT_1627 [fliN] + BAPAT_1625 [fliM] + BAPAT_1596 [fliG].
* The complex of BAPAT_1577 [fliN]/BAPAT_1627 [fliN] + BAPAT_1625 [fliM] + BAPAT_1596 [fliG] acts indirectly on the complex of BAPAT_1572 [motA]/BAPAT_4558 [motA] + BAPAT_1573 [motB]/BAPAT_4556 [motB].
* BAPAT_0948 [cheR]/BAPAT_1580 [cheR] activates and inhibits BAPAT_0348 [mcp] group (BAPAT_0348 [mcp], BAPAT_0349 [mcp], BAPAT_0359 [mcp], BAPAT_0535 [mcp], BAPAT_0553 [mcp], BAPAT_0661 [mcp], BAPAT_1065 [mcp], BAPAT_1922 [mcp], BAPAT_3152 [mcp], BAPAT_5039 [mcp], BAPAT_5063 [mcp], BAPAT_5098 [mcp]) by methylation.
* BAPAT_0348 [mcp] group activates BAPAT_0949 [cheA]/BAPAT_1576 [cheA].
* BAPAT_1577 [fliN]/BAPAT_1627 [fliN] inhibits BAPAT_1574 [cheY] by dephosphorylation.
* D-Ribose activates BAPAT_0647 [rbsB].

[Genes]
* BAPAT_0348: Methyl-accepting chemotaxis protein [K03406]
* BAPAT_0349: Methyl-accepting chemotaxis protein [K03406]
* BAPAT_0359: Methyl-accepting chemotaxis protein [K03406]
* BAPAT_0535: Methyl-accepting chemotaxis protein [K03406]
* BAPAT_0553: Methyl-accepting chemotaxis protein [K03406]
* BAPAT_0661: Methyl-accepting chemotaxis protein [K03406]
* BAPAT_1065: Methyl-accepting chemotaxis protein [K03406]
* BAPAT_1922: Methyl-accepting chemotaxis protein [K03406]
* BAPAT_3152: Methyl-accepting chemotaxis protein [K03406]
* BAPAT_5039: Methyl-accepting chemotaxis protein [K03406]
* BAPAT_5063: Methyl-accepting chemotaxis protein [K03406]
* BAPAT_5098: Methyl-accepting chemotaxis protein [K03406]
* BAPAT_0647: Ribose ABC transporter, periplasmic-binding protein [K10439]
* BAPAT_0949: Sensor protein [K03407; EC 2.7.13.3]
* BAPAT_1576: Histidine kinase [K03407; EC 2.7.13.3]
* BAPAT_1574: Response regulator receiver protein [K03413]
* BAPAT_1608: Chemotaxis protein [K03415]
* BAPAT_0948: Methyltransferase, CheR family [K00575; EC 2.1.1.80]
* BAPAT_1580: Chemotaxis protein methyltransferase CheR [K00575; EC 2.1.1.80]
* BAPAT_1596: flagellar motor switch protein FliG [K02410]
* BAPAT_1625: Flagellar motor switch protein [K02416]
* BAPAT_1577: CheC, inhibitor of MCP methylation [K02417]
* BAPAT_1627: Flagellar motor switch protein FliN [K02417]
* BAPAT_1572: Chemotaxis protein, MotA [K02556]
* BAPAT_4558: Chemotaxis protein, MotA [K02556]
* BAPAT_1573: Chemotaxis protein MotB [K02557]
* BAPAT_4556: Chemotaxis protein, MotB [K02557]

This pathway is Bacterial chemotaxis - Bacillus anthracis SVA11.
KEGG pathway bans02030
Class: Cellular Processes > Cell motility
